Pathway: Ubiquinone and other terpenoid-quinone biosynthesis - Cupriavidus sp. USMAA2-4
KEGG pathway cuu00130
Organism: Cupriavidus sp. USMAA2-4 (Prokaryotes > Bacteria > Betaproteobacteria > Cupriavidus)
Projected from a reference pathway through KEGG orthologs, so not all of it need apply to this organism.
Class: Metabolism > Metabolism of cofactors and vitamins

## Ubiquinone biosynthesis, prokaryotes, chorismate (+ polyprenyl-PP) => ubiquinol (module M00117, partly present)
Step 1: Chorismate <=> 4-Hydroxybenzoate. 4-Hydroxybenzoate + Pyruvate <=> Chorismate (R01302, EC 4.1.3.40). Catalysed by chorismate lyase: BKK79_13835.
Step 2: 4-Hydroxybenzoate + all-trans-Polyprenyl diphosphate => 4-Hydroxy-3-polyprenylbenzoate. all-trans-Polyprenyl diphosphate + 4-Hydroxybenzoate <=> 4-Hydroxy-3-polyprenylbenzoate + Diphosphate (R05000, EC 2.5.1.39). Catalysed by 4-hydroxybenzoate polyprenyltransferase: BKK79_14135.
Step 3: 4-Hydroxy-3-polyprenylbenzoate => 2-Polyprenylphenol. 2-Polyprenylphenol + CO2 <=> 4-Hydroxy-3-polyprenylbenzoate (R04985, EC 4.1.1.98). Catalysed by 4-hydroxy-3-polyprenylbenzoate decarboxylase: BKK79_16165; flavin prenyltransferase: BKK79_12960.
Step 4: 2-Polyprenylphenol => 2-Polyprenyl-6-hydroxyphenol. Reaction R08768. No gene is listed for this step.
Step 5: 2-Polyprenyl-6-hydroxyphenol => 2-Polyprenyl-6-methoxyphenol. 2-Polyprenyl-6-hydroxyphenol + S-Adenosyl-L-methionine <=> 2-Polyprenyl-6-methoxyphenol + S-Adenosyl-L-homocysteine (R08769, EC 2.1.1.222). Catalysed by 2-polyprenyl-6-hydroxyphenyl methylase / 3-demethylubiquinone-9 3-methyltransferase: BKK79_05830.
Step 6: 2-Polyprenyl-6-methoxyphenol => 2-Methoxy-6-all-trans-polyprenyl-1,4-benzoquinol. 2-Polyprenyl-6-methoxyphenol + Oxygen <=> 2-Methoxy-6-all-trans-polyprenyl-1,4-benzoquinol + H2O (R12658, EC 1.14.13.-). Catalysed by 2-octaprenyl-6-methoxyphenol hydroxylase: BKK79_08030.
Step 7: 2-Methoxy-6-all-trans-polyprenyl-1,4-benzoquinol => 5-Methoxy-2-methyl-3-(all-trans-polyprenyl)benzene-1,4-diol. S-Adenosyl-L-methionine + 2-Methoxy-6-all-trans-polyprenyl-1,4-benzoquinol <=> S-Adenosyl-L-homocysteine + 5-Methoxy-2-methyl-3-(all-trans-polyprenyl)benzene-1,4-diol (R09737, EC 2.1.1.201). Catalysed by demethylmenaquinone methyltransferase / 2-methoxy-6-polyprenyl-1,4-benzoquinol methylase: BKK79_08325.
Step 8: 5-Methoxy-2-methyl-3-(all-trans-polyprenyl)benzene-1,4-diol => 3-Demethylubiquinol. 5-Methoxy-2-methyl-3-(all-trans-polyprenyl)benzene-1,4-diol + Reduced acceptor + Oxygen <=> 3-Demethylubiquinol + Acceptor + H2O (R12067, EC 1.14.99.60). Catalysed by 3-demethoxyubiquinol 3-hydroxylase: BKK79_13415.
Step 9: 3-Demethylubiquinol => Ubiquinol. S-Adenosyl-L-methionine + 3-Demethylubiquinol <=> S-Adenosyl-L-homocysteine + Ubiquinol (R12657, EC 2.1.1.64). Catalysed by 2-polyprenyl-6-hydroxyphenyl methylase / 3-demethylubiquinone-9 3-methyltransferase: BKK79_05830.

## Further reactions
- 1,4-Dihydroxy-2-naphthoyl-CoA => 1,4-Dihydroxy-2-naphthoate. 1,4-Dihydroxy-2-naphthoyl-CoA + H2O <=> 1,4-Dihydroxy-2-naphthoate + CoA (R07262, EC 3.1.2.28). Catalysed by 1,4-dihydroxy-2-naphthoyl-CoA hydrolase: BKK79_28045.
- Demethylmenaquinol => Menaquinol. Demethylmenaquinol + S-Adenosyl-L-methionine <=> Menaquinol + S-Adenosyl-L-homocysteine (R09736, EC 2.1.1.163). Catalysed by demethylmenaquinone methyltransferase / 2-methoxy-6-polyprenyl-1,4-benzoquinol methylase: BKK79_08325.
- Phylloquinone => Phylloquinol. Phylloquinone + NADH + H+ <=> Phylloquinol + NAD+ (R03816, EC 1.6.5.2). Catalysed by NAD(P)H dehydrogenase (quinone): BKK79_23945; NAD(P)H dehydrogenase (quinone): BKK79_03475.
- Links 2-Polyprenyl-3-methyl-6-methoxy-1,4-benzoquinone and 2-Polyprenyl-3-methyl-5-hydroxy-6-methoxy-1,4-benzoquinone. 2-Polyprenyl-3-methyl-6-methoxy-1,4-benzoquinone + Reduced acceptor + Oxygen <=> 2-Polyprenyl-3-methyl-5-hydroxy-6-methoxy-1,4-benzoquinone + Acceptor + H2O (R08775, EC 1.14.13.-). Catalysed by 3-demethoxyubiquinol 3-hydroxylase: BKK79_13415.
- Menaquinone => Menaquinol. Menaquinone + H+ + NADH <=> Menaquinol + NAD+ (R02964, EC 1.6.5.2). Catalysed by NAD(P)H dehydrogenase (quinone): BKK79_23945; NAD(P)H dehydrogenase (quinone): BKK79_03475.
- 3-(4-Hydroxyphenyl)pyruvate => Homogentisate. 3-(4-Hydroxyphenyl)pyruvate + Oxygen <=> Homogentisate + CO2 (R02521, EC 1.13.11.27). Catalysed by 4-hydroxyphenylpyruvate dioxygenase: BKK79_28460, BKK79_29545.
- 4-Hydroxybenzoyl-CoA => 4-Hydroxybenzoate. 4-Hydroxybenzoyl-CoA + H2O <=> 4-Hydroxybenzoate + CoA (R01301, EC 3.1.2.23). Catalysed by 4-hydroxybenzoyl-CoA thioesterase: BKK79_17840.
- 2-Polyprenyl-6-methoxyphenol + Oxygen <=> 2-Polyprenyl-6-methoxy-1,4-benzoquinone + H2O (R08773, EC 1.14.13.-). Catalysed by 2-octaprenyl-6-methoxyphenol hydroxylase: BKK79_08030.
- 2-Polyprenyl-6-methoxy-1,4-benzoquinone + S-Adenosyl-L-methionine <=> 2-Polyprenyl-3-methyl-6-methoxy-1,4-benzoquinone + S-Adenosyl-L-homocysteine (R08774). Catalysed by demethylmenaquinone methyltransferase / 2-methoxy-6-polyprenyl-1,4-benzoquinol methylase: BKK79_08325.
